# Pentose phosphate pathway - Corynebacterium diphtheriae 31A
KEGG pathway cdz00030
Organism: Corynebacterium diphtheriae 31A (Prokaryotes > Bacteria > Actinomycetota > Corynebacterium)
Projected from a reference pathway through KEGG orthologs, so not all of it need apply to this organism.
Class: Metabolism > Carbohydrate metabolism

The pentose phosphate pathway is a process of glucose turnover that produces NADPH as reducing equivalents and pentoses as essential parts of nucleotides. There are two different phases in the pathway. One is irreversible oxidative phase in which glucose-6P is converted to ribulose-5P by oxidative decarboxylation, and NADPH is generated. The other is reversible non-oxidative phase in which phosphorylated sugars are interconverted to generate xylulose-5P, ribulose-5P, and ribose-5P. Phosphoribosyl pyrophosphate (PRPP) formed from ribose-5P is an activated compound used in the biosynthesis of histidine and purine/pyrimidine nucleotides. This pathway map also shows the Entner-Doudoroff pathway where 6-P-gluconate is dehydrated and then cleaved into pyruvate and glyceraldehyde-3P.

Pentose phosphate pathway (Pentose phosphate cycle) (module M00004, complete in this genome):
1) beta-D-Glucose 6-phosphate => D-Glucono-1,5-lactone 6-phosphate. beta-D-Glucose 6-phosphate + NADP+ <=> D-Glucono-1,5-lactone 6-phosphate + NADPH + H+ (R02736, EC 1.1.1.363, 1.1.1.49). Catalysed by glucose-6-phosphate 1-dehydrogenase: zwf (CD31A_1314). Alternatively: beta-D-Glucose 6-phosphate + NAD+ <=> D-Glucono-1,5-lactone 6-phosphate + NADH + H+ (R10907, EC 1.1.1.363). Catalysed by glucose-6-phosphate 1-dehydrogenase: zwf.
2) D-Glucono-1,5-lactone 6-phosphate => 6-Phospho-D-gluconate. D-Glucono-1,5-lactone 6-phosphate + H2O <=> 6-Phospho-D-gluconate (R02035, EC 3.1.1.31). Catalysed by 6-phosphogluconolactonase: pgl (CD31A_1316).
3) 6-Phospho-D-gluconate => D-Ribulose 5-phosphate. 6-Phospho-D-gluconate + NADP+ <=> D-Ribulose 5-phosphate + CO2 + NADPH + H+ (R01528, EC 1.1.1.44). Catalysed by 6-phosphogluconate dehydrogenase: gnd (CD31A_1224). Alternatively: 6-Phospho-D-gluconate + NAD+ <=> D-Ribulose 5-phosphate + CO2 + NADH + H+ (R10221, EC 1.1.1.343). Catalysed by 6-phosphogluconate dehydrogenase: gnd.
4) D-Ribulose 5-phosphate <=> D-Xylulose 5-phosphate (R01529, EC 5.1.3.1). Catalysed by ribulose-phosphate 3-epimerase: rpe (CD31A_1330).
5) From the product of step 3: D-Ribulose 5-phosphate <=> D-Ribose 5-phosphate. D-Ribose 5-phosphate <=> D-Ribulose 5-phosphate (R01056, EC 5.3.1.6). Catalysed by ribose 5-phosphate isomerase B: rpi (CD31A_1799).
6) D-Ribose 5-phosphate + D-Xylulose 5-phosphate <=> Sedoheptulose 7-phosphate + D-Glyceraldehyde 3-phosphate. Sedoheptulose 7-phosphate + D-Glyceraldehyde 3-phosphate <=> D-Ribose 5-phosphate + D-Xylulose 5-phosphate (R01641, EC 2.2.1.1). Catalysed by transketolase: tkt (CD31A_1312).
7) Sedoheptulose 7-phosphate + D-Glyceraldehyde 3-phosphate <=> D-Erythrose 4-phosphate + D-Fructose 6-phosphate (R08575, EC 2.2.1.2). Catalysed by transaldolase: tal (CD31A_1313).
8) D-Erythrose 4-phosphate + D-Xylulose 5-phosphate <=> D-Fructose 6-phosphate + D-Glyceraldehyde 3-phosphate. D-Fructose 6-phosphate + D-Glyceraldehyde 3-phosphate <=> D-Erythrose 4-phosphate + D-Xylulose 5-phosphate (R01067, EC 2.2.1.1). Catalysed by transketolase: tkt.
9) D-Fructose 6-phosphate <=> alpha-D-Glucose 6-phosphate. alpha-D-Glucose 6-phosphate <=> D-Fructose 6-phosphate (R13199, EC 5.3.1.9). Catalysed by glucose-6-phosphate isomerase: pgi (CD31A_0843).
10) alpha-D-Glucose 6-phosphate <=> beta-D-Glucose 6-phosphate (R02739, EC 5.3.1.9). Catalysed by glucose-6-phosphate isomerase: pgi.

Formaldehyde assimilation, ribulose monophosphate pathway (module M00345, partly present):
1) D-Ribulose 5-phosphate + Formaldehyde <=> D-arabino-Hex-3-ulose 6-phosphate. Reaction R05338. No gene is listed for this step.
2) D-arabino-Hex-3-ulose 6-phosphate <=> D-Fructose 6-phosphate. Reaction R05339. No gene is listed for this step.
3) D-Fructose 6-phosphate => D-Fructose 1,6-bisphosphate. ATP + D-Fructose 6-phosphate <=> ADP + D-Fructose 1,6-bisphosphate (R00756, EC 2.7.1.11). Catalysed by ATP-dependent phosphofructokinase / diphosphate-dependent phosphofructokinase: pfkA (CD31A_1097).
4) D-Fructose 1,6-bisphosphate <=> D-Glyceraldehyde 3-phosphate. D-Fructose 1,6-bisphosphate <=> Glycerone phosphate + D-Glyceraldehyde 3-phosphate (R01068, EC 4.1.2.13). Catalysed by fructose-bisphosphate aldolase, class II: fda (CD31A_2108).

Further reactions:
  D-Ribose 5-phosphate <=> 5-Phospho-alpha-D-ribose 1-diphosphate. ATP + D-Ribose 5-phosphate <=> AMP + 5-Phospho-alpha-D-ribose 1-diphosphate (R01049, EC 2.7.6.1). Catalysed by ribose-phosphate pyrophosphokinase: prsA (CD31A_0908).
  D-Fructose 6-phosphate <=> D-Fructose 1,6-bisphosphate. Diphosphate + D-Fructose 6-phosphate <=> Orthophosphate + D-Fructose 1,6-bisphosphate (R00764, EC 2.7.1.90). Catalysed by ATP-dependent phosphofructokinase / diphosphate-dependent phosphofructokinase: pfkA.
  D-Fructose 1,6-bisphosphate => D-Fructose 6-phosphate. D-Fructose 1,6-bisphosphate + H2O <=> D-Fructose 6-phosphate + Orthophosphate (R00762, EC 3.1.3.11). Catalysed by fructose-1,6-bisphosphatase II: fbp (CD31A_0942).
  alpha-D-Glucose 6-phosphate <=> beta-D-Fructose 6-phosphate (R02740, EC 5.3.1.9). Catalysed by glucose-6-phosphate isomerase: pgi.
  D-Gluconic acid => 6-Phospho-D-gluconate. ATP + D-Gluconic acid <=> ADP + 6-Phospho-D-gluconate (R01737, EC 2.7.1.12). Catalysed by gluconokinase: gntK (CD31A_0247).
  D-Ribose <=> D-Ribose 5-phosphate. ATP + D-Ribose <=> ADP + D-Ribose 5-phosphate (R01051, EC 2.7.1.15). Catalysed by ribokinase: rbsK (CD31A_0659).
  alpha-D-Ribose 1-phosphate <=> D-Ribose 5-phosphate (R01057, EC 5.4.2.2). Catalysed by phosphoglucomutase: pgm (CD31A_1882).
  2-Deoxy-D-ribose 5-phosphate <=> D-Glyceraldehyde 3-phosphate. 2-Deoxy-D-ribose 5-phosphate <=> D-Glyceraldehyde 3-phosphate + Acetaldehyde (R01066, EC 4.1.2.4). Catalysed by deoxyribose-phosphate aldolase: deoC (CD31A_0266).
  Deoxyribose <=> 2-Deoxy-D-ribose 5-phosphate. 2-Deoxy-D-ribose 5-phosphate + ADP <=> Deoxyribose + ATP (R02750, EC 2.7.1.15). Catalysed by ribokinase: rbsK.

Compounds on the reference map, across all species:
Pyruvate; D-Glucose; D-Fructose 6-phosphate; D-Ribose 5-phosphate; D-Glyceraldehyde 3-phosphate; 5-Phospho-alpha-D-ribose 1-diphosphate; D-Ribose; 3-Phospho-D-glycerate; D-Glucono-1,5-lactone; D-Ribulose 5-phosphate; 2-Dehydro-3-deoxy-D-gluconate; beta-D-Glucose; D-Xylulose 5-phosphate; D-Gluconic acid; D-Glycerate; D-Erythrose 4-phosphate; 6-Phospho-D-gluconate; D-Fructose 1,6-bisphosphate; D-Glyceraldehyde; alpha-D-Ribose 1-phosphate; 2-Phospho-D-glycerate; alpha-D-Glucose 6-phosphate; 2-Deoxy-D-ribose 1-phosphate; 2-Deoxy-D-ribose 5-phosphate; D-Ribose 1,5-bisphosphate; beta-D-Glucose 6-phosphate; D-Ribulose 1,5-bisphosphate; 6-Phospho-2-dehydro-D-gluconate; D-Glucono-1,5-lactone 6-phosphate; Deoxyribose; Sedoheptulose; 2-Amino-2-deoxy-D-gluconate; 2-Dehydro-3-deoxy-6-phospho-D-gluconate; Sedoheptulose 7-phosphate; D-arabino-Hex-3-ulose 6-phosphate; 2-Keto-D-gluconic acid; D-Glucosaminate-6-phosphate

Modules complete in this genome:
  Pentose phosphate pathway (Pentose phosphate cycle) (M00004)
  PRPP biosynthesis, ribose-5P => PRPP (M00005)
  Pentose phosphate pathway, oxidative phase, glucose-6P => ribulose-5P (M00006)
  Pentose phosphate pathway, non-oxidative phase, fructose-6P => ribose-5P (M00007)

Related pathways:
  Glycolysis / Gluconeogenesis; Pentose and glucuronate interconversions; Galactose metabolism; Purine metabolism; Pyrimidine metabolism; Histidine metabolism; Glyoxylate and dicarboxylate metabolism; Vitamin B6 metabolism
